AGORA2 Streptococcus thermophilus MN ZLW 002: Glycerophospholipid metabolism (part 2 of 2)
Organism: Streptococcus thermophilus MN ZLW 002
168 reactions and 39 genes.

- CDP-1,2-didodecanoylglycerol + Glycerol 3-phosphate -> CMP + proton + Phosphatidylglycerophosphate (didodecanoyl, n-C12:0) in the cytosol. Phosphatidylglycerol synthase (n-C12:0) (EC 2.7.8.5), encoded by pgsA [WP_002947777.1] or Y1U_RS09595.
- Water + Phosphatidylglycerophosphate (didodecanoyl, n-C12:0) -> Phosphatidylglycerol (didodecanoyl, n-C12:0) + hydrogenphosphate in the cytosol. phosphatidylglycerol phosphate phosphatase (n-C14:0) (EC 3.1.3.27), encoded by Y1U_RS01190.
- 1,2-Diacyl-sn-glycerol (ditetradecanoyl, n-C14:0) + ATP -> ADP + proton + 1,2-ditetradecanoyl-sn-glycerol 3-phosphate in the cytosol. diacylglycerol kinase (n-C14:0) (EC 2.7.1.107), encoded by WP_004196827.1 or Y1U_RS03150.
- 1,2-Diacyl-sn-glycerol (ditetradec-7-enoyl, n-C14:1) + ATP -> ADP + proton + 1,2-ditetradec-7-enoyl-sn-glycerol 3-phosphate in the cytosol. diacylglycerol kinase (n-C14:1) (EC 2.7.1.107), encoded by WP_004196827.1 or Y1U_RS03150.
- CTP + proton + 1,2-ditetradec-7-enoyl-sn-glycerol 3-phosphate -> CDP-1,2-ditetradec-7-enoylglycerol + Diphosphate in the cytosol. CDP-diacylglycerol synthetase (n-C14:1) (EC 2.7.7.41), encoded by WP_014607913.1 or Y1U_RS01095.
- CDP-1,2-ditetradec-7-enoylglycerol + Glycerol 3-phosphate -> CMP + proton + Phosphatidylglycerophosphate (ditetradec-7-enoyl, n-C14:1) in the cytosol. Phosphatidylglycerol synthase (n-C14:1) (EC 2.7.8.5), encoded by Y1U_RS09595 or pgsA [WP_002947777.1].
- Water + Phosphatidylglycerophosphate (ditetradec-7-enoyl, n-C14:1) -> Phosphatidylglycerol (ditetradec-7-enoyl, n-C14:1) + hydrogenphosphate in the cytosol. phosphatidylglycerol phosphate phosphatase (n-C14:1) (EC 3.1.3.27), encoded by Y1U_RS01190.
- 1,2-Diacyl-sn-glycerol (dihexadecanoyl, n-C16:0) + ATP -> ADP + proton + 1,2-dihexadecanoyl-sn-glycerol 3-phosphate in the cytosol. diacylglycerol kinase (n-C16:0) (EC 2.7.1.107), encoded by Y1U_RS03150 or WP_004196827.1.
- 1,2-Diacyl-sn-glycerol (dihexadec-9-enoyl, n-C16:1) + ATP -> ADP + proton + 1,2-dihexadec-9-enoyl-sn-glycerol 3-phosphate in the cytosol. diacylglycerol kinase (n-C16:1) (EC 2.7.1.107), encoded by Y1U_RS03150 or WP_004196827.1.
- CTP + proton + 1,2-dihexadec-9-enoyl-sn-glycerol 3-phosphate -> CDP-1,2-dihexadec-9-enoylglycerol + Diphosphate in the cytosol. CDP-diacylglycerol synthetase (n-C16:1) (EC 2.7.7.41), encoded by WP_014607913.1 or Y1U_RS01095.
- CDP-1,2-dihexadec-9-enoylglycerol + Glycerol 3-phosphate -> CMP + proton + Phosphatidylglycerophosphate (dihexadec-9-enoyl, n-C16:1) in the cytosol. Phosphatidylglycerol synthase (n-C16:1) (EC 2.7.8.5), encoded by Y1U_RS09595 or pgsA [WP_002947777.1].
- Water + Phosphatidylglycerophosphate (dihexadec-9-enoyl, n-C16:1) -> Phosphatidylglycerol (dihexadec-9-enoyl, n-C16:1) + hydrogenphosphate in the cytosol. phosphatidylglycerol phosphate phosphatase (n-C16:1) (EC 3.1.3.27), encoded by Y1U_RS01190.
- 1,2-Diacyl-sn-glycerol (dioctadec-11-enoyl, n-C18:1) + ATP -> ADP + proton + 1,2-dioctadec-11-enoyl-sn-glycerol 3-phosphate in the cytosol. diacylglycerol kinase (n-C18:1) (EC 2.7.1.107), encoded by WP_004196827.1 or Y1U_RS03150.
- CTP + proton + 1,2-dioctadec-11-enoyl-sn-glycerol 3-phosphate -> CDP-1,2-dioctadec-11-enoylglycerol + Diphosphate in the cytosol. CDP-diacylglycerol synthetase (n-C18:1) (EC 2.7.7.41), encoded by Y1U_RS01095 or WP_014607913.1.
- CDP-1,2-dioctadec-11-enoylglycerol + Glycerol 3-phosphate -> CMP + proton + Phosphatidylglycerophosphate (dioctadec-11-enoyl, n-C18:1) in the cytosol. Phosphatidylglycerol synthase (n-C18:1) (EC 2.7.8.5), encoded by pgsA [WP_002947777.1] or Y1U_RS09595.
- Water + Phosphatidylglycerophosphate (dioctadec-11-enoyl, n-C18:1) -> Phosphatidylglycerol (dioctadec-11-enoyl, n-C18:1) + hydrogenphosphate in the cytosol. phosphatidylglycerol phosphate phosphatase (n-C18:1) (EC 3.1.3.27), encoded by Y1U_RS01190.
- (2-Aminoethyl)phosphonate + CTP + proton -> CMP-2-aminoethylphosphonate + Diphosphate in the cytosol. Ethanolamine-Phosphate Cytidylyltransferase (EC 2.7.7.14), encoded by Y1U_RS07700.
- 1,2-Dianteisopentadecanoyl-sn-glycerol + ATP -> ADP + proton + 1,2-dianteisopentadecanoyl-sn-glycerol 3-phosphate (12-methyl-tetradecanoyl, anteiso-C15) in the cytosol. anteisopentadecanoyl-Diacylglycerol kinase (EC 2.7.1.107), encoded by Y1U_RS03150 or WP_004196827.1.
- 1,2-Diisohexadecanoyl-sn-glycerol + ATP -> ADP + proton + 1,2-diisohexadecanoyl-sn-glycerol 3-phosphate (14-methyl-pentadecanoyl, iso-C16) in the cytosol. isohexadecanoyl-Diacylglycerol kinase (EC 2.7.1.107), encoded by Y1U_RS03150 or WP_004196827.1.
- 1,2-Diisopentadecanoyl-sn-glycerol + ATP -> ADP + proton + 1,2-diisopentadecanoyl-sn-glycerol 3-phosphate (13-methyl-tetradecanoyl, iso-C15) in the cytosol. isopentadecanoyl-Diacylglycerol kinase (EC 2.7.1.107), encoded by Y1U_RS03150 or WP_004196827.1.
- 1,2-Diisotetradecanoyl-sn-glycerol + ATP -> ADP + proton + 1,2-diisotetradecanoyl-sn-glycerol 3-phosphate (12-methyl-tridecanoyl, iso-C14) in the cytosol. isotetradecanoyl-Diacylglycerol kinase (EC 2.7.1.107), encoded by Y1U_RS03150 or WP_004196827.1.
- 2-Acyl-Sn-Glycero-3-Phosphocholine <-> lysophosphatidylcholine in the cytosol. Lysolecithin 2,3-acylmutase, encoded by Y1U_RS05985 or glmM [WP_011226155.1].
- 1-Acyl-sn-glycero-3-phosphoethanolamine (n-C12:0) + Water -> laurate + sn-Glycero-3-phosphoethanolamine + proton in the cytosol. Lysophospholipase L1 (2-acylglycerophosphoethanolamine, n-C12:0) (EC 3.1.1.5), encoded by H0506_RS03075 [WP_011680924.1] or WP_014608322.1.
- 1-Acyl-sn-glycero-3-phosphoethanolamine (n-C14:0) + Water -> sn-Glycero-3-phosphoethanolamine + proton + tetradecanoate (n-C14:0) in the cytosol. Lysophospholipase L1 (2-acylglycerophosphoethanolamine, n-C14:0) (EC 3.1.1.5), encoded by H0506_RS03075 [WP_011680924.1] or WP_014608322.1.
- 1-Acyl-sn-glycero-3-phosphoethanolamine (n-C14:1) + Water -> sn-Glycero-3-phosphoethanolamine + proton + tetradecenoate (n-C14:1) in the cytosol. Lysophospholipase L1 (2-acylglycerophosphoethanolamine, n-C14:1) (EC 3.1.1.5), encoded by WP_014608322.1 or H0506_RS03075 [WP_011680924.1].
- 1-Acyl-sn-glycero-3-phosphoethanolamine (n-C16:0) + Water -> sn-Glycero-3-phosphoethanolamine + proton + Hexadecanoate (n-C16:0) in the cytosol. Lysophospholipase L1 (2-acylglycerophosphoethanolamine, n-C16:0) (EC 3.1.1.5), encoded by WP_014608322.1 or H0506_RS03075 [WP_011680924.1].
- 1-Acyl-sn-glycero-3-phosphoethanolamine (n-C16:1) + Water -> sn-Glycero-3-phosphoethanolamine + proton + Hexadecenoate (n-C16:1) in the cytosol. Lysophospholipase L1 (2-acylglycerophosphoethanolamine, n-C16:1) (EC 3.1.1.5), encoded by H0506_RS03075 [WP_011680924.1] or WP_014608322.1.
- 1-Acyl-sn-glycero-3-phosphoethanolamine (n-C18:0) + Water -> sn-Glycero-3-phosphoethanolamine + proton + octadecanoate (n-C18:0) in the cytosol. Lysophospholipase L1 (2-acylglycerophosphoethanolamine, n-C18:0) (EC 3.1.1.5), encoded by H0506_RS03075 [WP_011680924.1] or WP_014608322.1.
- 1-Acyl-sn-glycero-3-phosphoethanolamine (n-C18:1) + Water -> sn-Glycero-3-phosphoethanolamine + proton + octadecenoate (n-C18:1) in the cytosol. Lysophospholipase L1 (2-acylglycerophosphoethanolamine, n-C18:1) (EC 3.1.1.5), encoded by WP_014608322.1 or H0506_RS03075 [WP_011680924.1].
- 1-Acyl-sn-glycero-3-phosphoglycerol (n-C12:0) + Water -> laurate + Glycerophosphoglycerol + proton in the cytosol. Lysophospholipase L1 (2-acylglycerophosphoglycerol, n-C12:0) (EC 3.1.1.5), encoded by WP_014608322.1 or H0506_RS03075 [WP_011680924.1].
- 1-Acyl-sn-glycero-3-phosphoglycerol (n-C14:0) + Water -> Glycerophosphoglycerol + proton + tetradecanoate (n-C14:0) in the cytosol. Lysophospholipase L1 (2-acylglycerophosphoglycerol, n-C14:0) (EC 3.1.1.5), encoded by WP_014608322.1 or H0506_RS03075 [WP_011680924.1].
- 1-Acyl-sn-glycero-3-phosphoglycerol (n-C14:1) + Water -> Glycerophosphoglycerol + proton + tetradecenoate (n-C14:1) in the cytosol. Lysophospholipase L1 (2-acylglycerophosphoglycerol, n-C14:1) (EC 3.1.1.5), encoded by WP_014608322.1 or H0506_RS03075 [WP_011680924.1].
- 1-Acyl-sn-glycero-3-phosphoglycerol (n-C16:0) + Water -> Glycerophosphoglycerol + proton + Hexadecanoate (n-C16:0) in the cytosol. Lysophospholipase L1 (2-acylglycerophosphoglycerol, n-C16:0) (EC 3.1.1.5), encoded by H0506_RS03075 [WP_011680924.1] or WP_014608322.1.
- 1-Acyl-sn-glycero-3-phosphoglycerol (n-C16:1) + Water -> Glycerophosphoglycerol + proton + Hexadecenoate (n-C16:1) in the cytosol. Lysophospholipase L1 (2-acylglycerophosphoglycerol, n-C16:1) (EC 3.1.1.5), encoded by H0506_RS03075 [WP_011680924.1] or WP_014608322.1.
- 1-Acyl-sn-glycero-3-phosphoglycerol (n-C18:0) + Water -> Glycerophosphoglycerol + proton + octadecanoate (n-C18:0) in the cytosol. Lysophospholipase L1 (2-acylglycerophosphoglycerol, n-C18:0) (EC 3.1.1.5), encoded by WP_014608322.1 or H0506_RS03075 [WP_011680924.1].
- 1-Acyl-sn-glycero-3-phosphoglycerol (n-C18:1) + Water -> Glycerophosphoglycerol + proton + octadecenoate (n-C18:1) in the cytosol. Lysophospholipase L1 (2-acylglycerophosphoglycerol, n-C18:1) (EC 3.1.1.5), encoded by H0506_RS03075 [WP_011680924.1] or WP_014608322.1.
- 2-dodecanoyl-sn-glycerol 3-phosphate + Water -> laurate + Glycerol 3-phosphate + 2 proton in the cytosol. Lysophospholipase L2 (2-acylglycerophosphotidate, n-C12:0) (EC 3.1.1.5), encoded by H0506_RS03075 [WP_011680924.1] or WP_014608322.1.
- Dodecanoyl-ACP (n-C12:0ACP) + Glycerol 3-phosphate -> 1-acyl-sn-glycerol 3-phosphate(2-) + acyl carrier protein in the cytosol. glycerol-3-phosphate acyltransferase (C12:0) (EC 2.3.1.15), encoded by WP_041829281.1 or (Y1U_RS00235 and Y1U_RS02975).
- 1-acyl-sn-glycerol 3-phosphate(2-) + Dodecanoyl-ACP (n-C12:0ACP) -> acyl carrier protein + 1,2-didodecanoyl-sn-glycerol 3-phosphate in the cytosol. 1-tetradecanoyl-sn-glycerol 3-phosphate O-acyltransferase (n-C12:0) (EC 2.3.1.51), encoded by Y1U_RS07420 or H0506_RS07095 [WP_002948862.1].
- 1-acyl-sn-glycerol 3-phosphate(2-) + Water -> laurate + Glycerol 3-phosphate + proton in the cytosol. Lysophospholipase L1 (2-acylglycerophosphotidate, n-C12:0) (EC 3.1.1.5), encoded by WP_014608322.1 or H0506_RS03075 [WP_011680924.1].
- Glycerol 3-phosphate + Myristoyl-ACP (n-C14:0ACP) -> 1-tetradecanoyl-sn-glycerol 3-phosphate + acyl carrier protein in the cytosol. glycerol-3-phosphate acyltransferase (C14:0) (EC 2.3.1.15), encoded by WP_041829281.1 or (Y1U_RS02975 and Y1U_RS00235).
- 1-tetradecanoyl-sn-glycerol 3-phosphate + Myristoyl-ACP (n-C14:0ACP) -> acyl carrier protein + 1,2-ditetradecanoyl-sn-glycerol 3-phosphate in the cytosol. 1-tetradecanoyl-sn-glycerol 3-phosphate O-acyltransferase (n-C14:0) (EC 2.3.1.51), encoded by H0506_RS07095 [WP_002948862.1] or Y1U_RS07420.
- 1-tetradecanoyl-sn-glycerol 3-phosphate + Water -> Glycerol 3-phosphate + proton + tetradecanoate (n-C14:0) in the cytosol. Lysophospholipase L1 (2-acylglycerophosphotidate, n-C14:0) (EC 3.1.1.5), encoded by H0506_RS03075 [WP_011680924.1] or WP_014608322.1.
- Glycerol 3-phosphate + cis-tetradec-7-enoyl-[acyl-carrier protein] (n-C14:1) -> 1-tetradec-7-enoyl-sn-glycerol 3-phosphate + acyl carrier protein in the cytosol. glycerol-3-phosphate acyltransferase (C14:1) (EC 2.3.1.15), encoded by WP_041829281.1 or (Y1U_RS00235 and Y1U_RS02975).
- 1-tetradec-7-enoyl-sn-glycerol 3-phosphate + cis-tetradec-7-enoyl-[acyl-carrier protein] (n-C14:1) -> acyl carrier protein + 1,2-ditetradec-7-enoyl-sn-glycerol 3-phosphate in the cytosol. 1-tetradec-7-enoyl-sn-glycerol 3-phosphate O-acyltransferase (n-C14:1) (EC 2.3.1.51), encoded by Y1U_RS07420 or H0506_RS07095 [WP_002948862.1].
- 1-tetradec-7-enoyl-sn-glycerol 3-phosphate + Water -> Glycerol 3-phosphate + proton + tetradecenoate (n-C14:1) in the cytosol. Lysophospholipase L1 (2-acylglycerophosphotidate, n-C14:1) (EC 3.1.1.5), encoded by WP_014608322.1 or H0506_RS03075 [WP_011680924.1].
- Glycerol 3-phosphate + Palmitoyl-ACP (n-C16:0ACP) -> 1-hexadecanoyl-sn-glycerol 3-phosphate + acyl carrier protein in the cytosol. glycerol-3-phosphate acyltransferase (C16:0) (EC 2.3.1.15), encoded by WP_041829281.1 or (Y1U_RS00235 and Y1U_RS02975).
- 1-hexadecanoyl-sn-glycerol 3-phosphate + Palmitoyl-ACP (n-C16:0ACP) -> acyl carrier protein + 1,2-dihexadecanoyl-sn-glycerol 3-phosphate in the cytosol. 1-hexadecanoyl-sn-glycerol 3-phosphate O-acyltransferase (n-C16:0) (EC 2.3.1.51), encoded by Y1U_RS07420 or H0506_RS07095 [WP_002948862.1].
- 1-hexadecanoyl-sn-glycerol 3-phosphate + Water -> Glycerol 3-phosphate + proton + Hexadecanoate (n-C16:0) in the cytosol. Lysophospholipase L1 (2-acylglycerophosphotidate, n-C16:0) (EC 3.1.1.5), encoded by H0506_RS03075 [WP_011680924.1] or WP_014608322.1.
- Glycerol 3-phosphate + cis-hexadec-9-enoyl-[acyl-carrier protein] (n-C16:1) -> 1-hexadec-9-enoyl-sn-glycerol 3-phosphate + acyl carrier protein in the cytosol. glycerol-3-phosphate acyltransferase (C16:1) (EC 2.3.1.15), encoded by WP_041829281.1 or (Y1U_RS02975 and Y1U_RS00235).
- 1-hexadec-9-enoyl-sn-glycerol 3-phosphate + cis-hexadec-9-enoyl-[acyl-carrier protein] (n-C16:1) -> acyl carrier protein + 1,2-dihexadec-9-enoyl-sn-glycerol 3-phosphate in the cytosol. 1-hexadec-7-enoyl-sn-glycerol 3-phosphate O-acyltransferase (n-C16:1) (EC 2.3.1.51), encoded by Y1U_RS07420 or H0506_RS07095 [WP_002948862.1].
- 1-hexadec-9-enoyl-sn-glycerol 3-phosphate + Water -> Glycerol 3-phosphate + proton + Hexadecenoate (n-C16:1) in the cytosol. Lysophospholipase L1 (2-acylglycerophosphotidate, n-C16:1) (EC 3.1.1.5), encoded by H0506_RS03075 [WP_011680924.1] or WP_014608322.1.
- Glycerol 3-phosphate + Octadecanoyl-ACP (n-C18:0ACP) -> 1-octadecanoyl-sn-glycerol 3-phosphate + acyl carrier protein in the cytosol. glycerol-3-phosphate acyltransferase (C18:0) (EC 2.3.1.15), encoded by WP_041829281.1 or (Y1U_RS02975 and Y1U_RS00235).
- 1-octadecanoyl-sn-glycerol 3-phosphate + Octadecanoyl-ACP (n-C18:0ACP) -> acyl carrier protein + 1,2-dioctadecanoyl-sn-glycerol 3-phosphate in the cytosol. 1-octadecanoyl-sn-glycerol 3-phosphate O-acyltransferase (n-C18:0) (EC 2.3.1.51), encoded by Y1U_RS07420 or H0506_RS07095 [WP_002948862.1].
- 1-octadecanoyl-sn-glycerol 3-phosphate + Water -> Glycerol 3-phosphate + proton + octadecanoate (n-C18:0) in the cytosol. Lysophospholipase L1 (2-acylglycerophosphotidate, n-C18:0) (EC 3.1.1.5), encoded by WP_014608322.1 or H0506_RS03075 [WP_011680924.1].
- Glycerol 3-phosphate + cis-octadec-11-enoyl-[acyl-carrier protein] (n-C18:1) -> 1-octadec-11-enoyl-sn-glycerol 3-phosphate + acyl carrier protein in the cytosol. glycerol-3-phosphate acyltransferase (C18:1) (EC 2.3.1.15), encoded by WP_041829281.1 or (Y1U_RS00235 and Y1U_RS02975).
- 1-octadec-11-enoyl-sn-glycerol 3-phosphate + cis-octadec-11-enoyl-[acyl-carrier protein] (n-C18:1) -> acyl carrier protein + 1,2-dioctadec-11-enoyl-sn-glycerol 3-phosphate in the cytosol. 1-octadec-7-enoyl-sn-glycerol 3-phosphate O-acyltransferase (n-C18:1) (EC 2.3.1.51), encoded by H0506_RS07095 [WP_002948862.1] or Y1U_RS07420.
- 1-octadec-11-enoyl-sn-glycerol 3-phosphate + Water -> Glycerol 3-phosphate + proton + octadecenoate (n-C18:1) in the cytosol. Lysophospholipase L1 (2-acylglycerophosphotidate, n-C18:1) (EC 3.1.1.5), encoded by WP_014608322.1 or H0506_RS03075 [WP_011680924.1].
- CTP + Glycerol 3-phosphate + proton -> CDPglycerol + Diphosphate in the cytosol. glycerol-3-phosphate cytidylyltransferase (EC 2.7.7.39), no gene assigned.
- Glycerol 3-phosphate + Nicotinamide adenine dinucleotide <-> Dihydroxyacetone phosphate + proton + Nicotinamide adenine dinucleotide - reduced in the cytosol. Glycerol-3-Phosphate Dehydrogenase (NAD) (EC 1.1.1.94), encoded by Y1U_RS08715 or Y1U_RS08715.
- Dihydroxyacetone phosphate + Water -> glycerone + hydrogenphosphate in the cytosol. Alkaline Phosphatase (EC 3.1.3.1), encoded by WP_002947233.1.
- Acyl coenzyme A + Dihydroxyacetone phosphate <-> 1-acylglycerone 3-phosphate(2-) + Coenzyme A + proton in the cytosol. Acyl-CoA:glycerone-phosphate O-acyltransferase, encoded by WP_011681256.1 or Y1U_RS05775.
- Glycerol 3-phosphate + Nicotinamide adenine dinucleotide phosphate -> Dihydroxyacetone phosphate + proton + Nicotinamide adenine dinucleotide phosphate - reduced in the cytosol. glycerol-3-phosphate dehydrogenase (NADP) (EC 1.1.1.94), encoded by Y1U_RS08715 or Y1U_RS08715.
- 2-tetradecanoyl-sn-glycerol 3-phosphate + Water -> Glycerol 3-phosphate + 2 proton + tetradecanoate (n-C14:0) in the cytosol. Lysophospholipase L2 (2-acylglycerophosphotidate, n-C14:0) (EC 3.1.1.5), encoded by WP_014608322.1 or H0506_RS03075 [WP_011680924.1].
- 2-tetradec-7-enoyl-sn-glycerol 3-phosphate + Water -> Glycerol 3-phosphate + 2 proton + tetradecenoate (n-C14:1) in the cytosol. Lysophospholipase L2 (2-acylglycerophosphotidate, n-C14:1) (EC 3.1.1.5), encoded by H0506_RS03075 [WP_011680924.1] or WP_014608322.1.
- 2-hexadecanoyl-sn-glycerol 3-phosphate + Water -> Glycerol 3-phosphate + 2 proton + Hexadecanoate (n-C16:0) in the cytosol. Lysophospholipase L2 (2-acylglycerophosphotidate, n-C16:0) (EC 3.1.1.5), encoded by H0506_RS03075 [WP_011680924.1] or WP_014608322.1.
- 2-hexadec-9-enoyl-sn-glycerol 3-phosphate + Water -> Glycerol 3-phosphate + 2 proton + Hexadecenoate (n-C16:1) in the cytosol. Lysophospholipase L2 (2-acylglycerophosphotidate, n-C16:1) (EC 3.1.1.5), encoded by WP_014608322.1 or H0506_RS03075 [WP_011680924.1].
- 2-octadecanoyl-sn-glycerol 3-phosphate + Water -> Glycerol 3-phosphate + 2 proton + octadecanoate (n-C18:0) in the cytosol. Lysophospholipase L2 (2-acylglycerophosphotidate, n-C18:0) (EC 3.1.1.5), encoded by WP_014608322.1 or H0506_RS03075 [WP_011680924.1].
- 2-octadec-11-enoyl-sn-glycerol 3-phosphate + Water -> Glycerol 3-phosphate + 2 proton + octadecenoate (n-C18:1) in the cytosol. Lysophospholipase L2 (2-acylglycerophosphotidate, n-C18:1) (EC 3.1.1.5), encoded by H0506_RS03075 [WP_011680924.1] or WP_014608322.1.
- 2-Acyl-sn-glycero-3-phosphoethanolamine (n-C12:0) + Water -> laurate + sn-Glycero-3-phosphoethanolamine + proton in the cytosol. Lysophospholipase L2 (2-acylglycerophosphoethanolamine, n-C12:0) (EC 3.1.1.5), encoded by WP_014608322.1 or H0506_RS03075 [WP_011680924.1].
- 2-Acyl-sn-glycero-3-phosphoethanolamine (n-C14:0) + Water -> sn-Glycero-3-phosphoethanolamine + proton + tetradecanoate (n-C14:0) in the cytosol. Lysophospholipase L2 (2-acylglycerophosphoethanolamine, n-C14:0) (EC 3.1.1.5), encoded by WP_014608322.1 or H0506_RS03075 [WP_011680924.1].
- 2-Acyl-sn-glycero-3-phosphoethanolamine (n-C14:1) + Water -> sn-Glycero-3-phosphoethanolamine + proton + tetradecenoate (n-C14:1) in the cytosol. Lysophospholipase L2 (2-acylglycerophosphoethanolamine, n-C14:1) (EC 3.1.1.5), encoded by H0506_RS03075 [WP_011680924.1] or WP_014608322.1.
- 2-Acyl-sn-glycero-3-phosphoethanolamine (n-C16:0) + Water -> sn-Glycero-3-phosphoethanolamine + proton + Hexadecanoate (n-C16:0) in the cytosol. Lysophospholipase L2 (2-acylglycerophosphoethanolamine, n-C16:0) (EC 3.1.1.5), encoded by WP_014608322.1 or H0506_RS03075 [WP_011680924.1].
- 2-Acyl-sn-glycero-3-phosphoethanolamine (n-C16:1) + Water -> sn-Glycero-3-phosphoethanolamine + proton + Hexadecenoate (n-C16:1) in the cytosol. Lysophospholipase L2 (2-acylglycerophosphoethanolamine, n-C16:1) (EC 3.1.1.5), encoded by H0506_RS03075 [WP_011680924.1] or WP_014608322.1.
- 2-Acyl-sn-glycero-3-phosphoethanolamine (n-C18:0) + Water -> sn-Glycero-3-phosphoethanolamine + proton + octadecanoate (n-C18:0) in the cytosol. Lysophospholipase L2 (2-acylglycerophosphoethanolamine, n-C18:0) (EC 3.1.1.5), encoded by H0506_RS03075 [WP_011680924.1] or WP_014608322.1.
- 2-Acyl-sn-glycero-3-phosphoethanolamine (n-C18:1) + Water -> sn-Glycero-3-phosphoethanolamine + proton + octadecenoate (n-C18:1) in the cytosol. Lysophospholipase L2 (2-acylglycerophosphoethanolamine, n-C18:1) (EC 3.1.1.5), encoded by WP_014608322.1 or H0506_RS03075 [WP_011680924.1].
- 2-Acyl-sn-glycero-3-phosphoglycerol (n-C12:0) + Water -> laurate + Glycerophosphoglycerol + proton in the cytosol. Lysophospholipase L2 (2-acylglycerophosphoglycerol, n-C12:0) (EC 3.1.1.5), encoded by H0506_RS03075 [WP_011680924.1] or WP_014608322.1.
- 2-Acyl-sn-glycero-3-phosphoglycerol (n-C14:0) + Water -> Glycerophosphoglycerol + proton + tetradecanoate (n-C14:0) in the cytosol. Lysophospholipase L2 (2-acylglycerophosphoglycerol, n-C14:0) (EC 3.1.1.5), encoded by WP_014608322.1 or H0506_RS03075 [WP_011680924.1].
- 2-Acyl-sn-glycero-3-phosphoglycerol (n-C14:1) + Water -> Glycerophosphoglycerol + proton + tetradecenoate (n-C14:1) in the cytosol. Lysophospholipase L2 (2-acylglycerophosphoglycerol, n-C14:1) (EC 3.1.1.5), encoded by WP_014608322.1 or H0506_RS03075 [WP_011680924.1].
- 2-Acyl-sn-glycero-3-phosphoglycerol (n-C16:0) + Water -> Glycerophosphoglycerol + proton + Hexadecanoate (n-C16:0) in the cytosol. Lysophospholipase L2 (2-acylglycerophosphoglycerol, n-C16:0) (EC 3.1.1.5), encoded by WP_014608322.1 or H0506_RS03075 [WP_011680924.1].
- 2-Acyl-sn-glycero-3-phosphoglycerol (n-C16:1) + Water -> Glycerophosphoglycerol + proton + Hexadecenoate (n-C16:1) in the cytosol. Lysophospholipase L2 (2-acylglycerophosphoglycerol, n-C16:1) (EC 3.1.1.5), encoded by WP_014608322.1 or H0506_RS03075 [WP_011680924.1].
- 2-Acyl-sn-glycero-3-phosphoglycerol (n-C18:0) + Water -> Glycerophosphoglycerol + proton + octadecanoate (n-C18:0) in the cytosol. Lysophospholipase L2 (2-acylglycerophosphoglycerol, n-C18:0) (EC 3.1.1.5), encoded by WP_014608322.1 or H0506_RS03075 [WP_011680924.1].
- 2-Acyl-sn-glycero-3-phosphoglycerol (n-C18:1) + Water -> Glycerophosphoglycerol + proton + octadecenoate (n-C18:1) in the cytosol. Lysophospholipase L2 (2-acylglycerophosphoglycerol, n-C18:1) (EC 3.1.1.5), encoded by WP_014608322.1 or H0506_RS03075 [WP_011680924.1].
- CTP + O-phosphonatoethanaminium(1-) + proton -> CDP-ethanolamine(1-) + Diphosphate in the cytosol. Phosphoethanolamine Cytidyltransferase (EC 2.7.7.14), encoded by Y1U_RS07700.
- 1-alkyl 2-acylglycerol + CDP-ethanolamine(1-) + proton -> 1-alkyl 2-acylglycerol 3-phosphoethanolamine + CMP + Water in the cytosol. Alkyl Acylglycerol Phosphoethanolamine Transferase, encoded by WP_011227524.1 or Y1U_RS08065.